A KEGG organism pathway
Organism: Arcanobacterium phocisimile (Prokaryotes > Bacteria > Actinomycetota > Arcanobacterium) (part 2 of 3)
Derived from the reference map by orthology, which does not show that the pathway is active here.

Reaction sequence 23:
Step 7: 5-O-(1-Carboxyvinyl)-3-phosphoshikimate <=> Chorismate. 5-O-(1-Carboxyvinyl)-3-phosphoshikimate <=> Chorismate + Orthophosphate (R01714, EC 4.2.3.5). Catalysed by chorismate synthase: aroC (JTE88_04265).

Reaction sequence 24:
Step 1: L-Glutamine <=> Carbamoyl phosphate. 2 ATP + L-Glutamine + HCO3- + H2O <=> 2 ADP + Orthophosphate + L-Glutamate + Carbamoyl phosphate (R00575, EC 6.3.5.5). Catalysed by carbamoyl-phosphate synthase large subunit: carB (JTE88_05250).
Step 2: Carbamoyl phosphate <=> N-Carbamoyl-L-aspartate. Carbamoyl phosphate + L-Aspartate <=> Orthophosphate + N-Carbamoyl-L-aspartate (R01397, EC 2.1.3.2). Catalysed by aspartate carbamoyltransferase catalytic subunit: pyrB (JTE88_05225).
Step 3: N-Carbamoyl-L-aspartate <=> (S)-Dihydroorotate. (S)-Dihydroorotate + H2O <=> N-Carbamoyl-L-aspartate (R01993, EC 3.5.2.3). Catalysed by dihydroorotase: JTE88_05255.
Step 4: (S)-Dihydroorotate <=> Orotate. (S)-Dihydroorotate + NAD+ <=> Orotate + H+ + NADH (R01869, EC 1.3.1.14). Catalysed by dihydroorotate dehydrogenase electron transfer subunit: JTE88_05245; dihydroorotate dehydrogenase (NAD+) catalytic subunit: JTE88_05240.
Step 5: Orotate + 5-Phospho-alpha-D-ribose 1-diphosphate <=> Orotidine 5'-phosphate. Orotidine 5'-phosphate + Diphosphate <=> Orotate + 5-Phospho-alpha-D-ribose 1-diphosphate (R01870, EC 2.4.2.10). Catalysed by orotate phosphoribosyltransferase: JTE88_05230.
Step 6: Orotidine 5'-phosphate <=> UMP. Orotidine 5'-phosphate <=> UMP + CO2 (R00965, EC 4.1.1.23). Catalysed by orotidine-5'-phosphate decarboxylase: pyrF (JTE88_05235).

Reaction sequence 25 (genes listed for only part of it):
Step 1: D-Glucose 1-phosphate <=> ADP-glucose. ATP + D-Glucose 1-phosphate <=> Diphosphate + ADP-glucose (R00948, EC 2.7.7.27). Catalysed by glucose-1-phosphate adenylyltransferase: JTE88_04735.
Step 2: ADP-glucose <=> Amylose. Reaction R02421. No gene is listed for this step.
Step 3: Amylose <=> Starch (R02110, EC 2.4.1.18). Catalysed by 1,4-alpha-glucan branching enzyme: glgB (JTE88_01875).
Step 4: Starch <=> Maltodextrin. Starch + n H2O <=> (n+1) Maltodextrin (R11261, EC 3.2.1.68). Catalysed by isoamylase: glgX (JTE88_02010), glgX (JTE88_04045).
Step 5: Maltodextrin <=> 1-alpha-D-[(1->4)-alpha-D-Glucosyl](n-1)-alpha-D-glucopyranoside (R01824, EC 5.4.99.15). Catalysed by (1->4)-alpha-D-glucan 1-alpha-D-glucosylmutase: treY (JTE88_04040).
Step 6: 1-alpha-D-[(1->4)-alpha-D-Glucosyl](n-1)-alpha-D-glucopyranoside <=> alpha,alpha-Trehalose. 1-alpha-D-[(1->4)-alpha-D-Glucosyl](n-1)-alpha-D-glucopyranoside + H2O <=> alpha,alpha-Trehalose + Maltodextrin (R11256, EC 3.2.1.141). Catalysed by maltooligosyltrehalose trehalohydrolase: treZ (JTE88_04035).

Reaction sequence 26 (genes listed for only part of it):
Step 1: UDP <=> dUDP. Reaction R02018 (nrdE, nrdF), as in step 7 of reaction sequence 4.
Step 2: dUDP <=> dUTP. Reaction R02331 (ndk), as in step 8 of reaction sequence 4.
Step 3: dUTP <=> dUMP. Reaction R02100. No gene is listed for this step.
Step 4: dUMP <=> dTMP. dUMP + 5,10-Methylenetetrahydrofolate <=> Dihydrofolate + dTMP (R02101, EC 2.1.1.45). Catalysed by thymidylate synthase: JTE88_02125.
Step 5: dTMP <=> dTDP. ATP + dTMP <=> ADP + dTDP (R02094, EC 2.7.4.9). Catalysed by dTMP kinase: JTE88_08390.
Step 6: dTDP <=> dTTP. ATP + dTDP <=> ADP + dTTP (R02093, EC 2.7.4.6). Catalysed by nucleoside-diphosphate kinase: ndk.

Reaction sequence 27 (genes listed for only part of it):
Step 1: L-Valine <=> 3-Methyl-2-oxobutanoic acid. L-Valine + 2-Oxoglutarate <=> 3-Methyl-2-oxobutanoic acid + L-Glutamate (R01214, EC 2.6.1.42). Catalysed by branched-chain amino acid aminotransferase: JTE88_02230.
Step 2: 3-Methyl-2-oxobutanoic acid <=> 2-Dehydropantoate. 5,10-Methylenetetrahydrofolate + 3-Methyl-2-oxobutanoic acid + H2O <=> Tetrahydrofolate + 2-Dehydropantoate (R01226, EC 2.1.2.11). Catalysed by 3-methyl-2-oxobutanoate hydroxymethyltransferase: panB (JTE88_03725).
Step 3: 2-Dehydropantoate <=> (R)-Pantoate. Reaction R02472. No gene is listed for this step.
Step 4: New starting compound: L-Aspartate <=> beta-Alanine. L-Aspartate <=> beta-Alanine + CO2 (R00489, EC 4.1.1.11). Catalysed by aspartate 1-decarboxylase: JTE88_01295.
Step 5: (R)-Pantoate + beta-Alanine <=> Pantothenate. ATP + (R)-Pantoate + beta-Alanine <=> AMP + Diphosphate + Pantothenate (R02473, EC 6.3.2.1). Catalysed by pantoate--beta-alanine ligase: JTE88_01290.

Reaction sequence 28 (genes listed for only part of it):
Step 1: AMP <=> IMP. Reaction R00181. No gene is listed for this step.
Step 2: IMP <=> Inosine. IMP + H2O <=> Inosine + Orthophosphate (R01126, EC 3.1.3.5). Catalysed by 5'-nucleotidase: JTE88_05985; 5'-nucleotidase: JTE88_06145; 5'-nucleotidase / UDP-sugar diphosphatase: JTE88_00105.
Step 3: From the substrate of step 1: AMP <=> Adenosine. AMP + H2O <=> Adenosine + Orthophosphate (R00183, EC 3.1.3.5). Catalysed by 5'-nucleotidase: JTE88_05985; 5'-nucleotidase: JTE88_06145; 5'-nucleotidase / UDP-sugar diphosphatase: JTE88_00105.
Step 4: Adenosine <=> Inosine. Adenosine + H2O <=> Inosine + Ammonia (R01560, EC 3.5.4.4). Catalysed by adenosine deaminase: JTE88_07125; purine-nucleoside/S-methyl-5'-thioadenosine phosphorylase / adenosine deaminase: pgeF (JTE88_03335).
Step 5: Inosine <=> Hypoxanthine. Inosine + Orthophosphate <=> Hypoxanthine + alpha-D-Ribose 1-phosphate (R01863, EC 2.4.2.1). Catalysed by purine-nucleoside phosphorylase: JTE88_06380; purine-nucleoside phosphorylase: JTE88_05165; purine-nucleoside/S-methyl-5'-thioadenosine phosphorylase / adenosine deaminase: pgeF.
Step 6: Hypoxanthine <=> Xanthine. Reaction R01768 or R01769. No gene is listed for this step.
Step 7: Xanthine <=> Urate. Reaction R02103 or R02107. No gene is listed for this step.

Reaction sequence 29 (genes listed for only part of it):
Step 1: Ammonia <=> L-Glutamine. ATP + L-Glutamate + Ammonia <=> ADP + Orthophosphate + L-Glutamine (R00253, EC 6.3.1.2). Catalysed by glutamine synthetase: JTE88_03730, glnA (JTE88_03745).
Step 2: L-Glutamine <=> Carbamoyl phosphate. Reaction R00575 (carB), as in step 1 of reaction sequence 24.
Step 3: Carbamoyl phosphate <=> L-Citrulline. Reaction R01398. No gene is listed for this step.
Step 4: L-Citrulline <=> N-(L-Arginino)succinate. ATP + L-Citrulline + L-Aspartate <=> AMP + Diphosphate + N-(L-Arginino)succinate (R01954, EC 6.3.4.5). Catalysed by argininosuccinate synthase: JTE88_02495.
Step 5: N-(L-Arginino)succinate <=> L-Arginine. N-(L-Arginino)succinate <=> Fumarate + L-Arginine (R01086, EC 4.3.2.1). Catalysed by argininosuccinate lyase: argH (JTE88_02500).
Step 6: L-Arginine <=> CO2 + Ammonia. Reaction R13308. No gene is listed for this step.

Reaction sequence 30 (genes listed for only part of it):
Step 1: UMP <=> UDP. ATP + UMP <=> ADP + UDP (R00158, EC 2.7.4.22). Catalysed by uridylate kinase: JTE88_02910.
Step 2: UDP <=> UTP. ATP + UDP <=> ADP + UTP (R00156, EC 2.7.4.6). Catalysed by nucleoside-diphosphate kinase: ndk.
Step 3: UTP <=> CTP. Reaction R00571 or R00573. No gene is listed for this step.
Step 4: CTP <=> CDP. ATP + CDP <=> ADP + CTP (R00570, EC 2.7.4.6). Catalysed by nucleoside-diphosphate kinase: ndk.

Reaction sequence 31 (genes listed for only part of it):
Step 1: L-Methionine <=> S-Adenosyl-L-methionine. Orthophosphate + Diphosphate + S-Adenosyl-L-methionine <=> ATP + L-Methionine + H2O (R00177, EC 2.5.1.6). Catalysed by S-adenosylmethionine synthetase: JTE88_04305.
Step 2: S-Adenosyl-L-methionine <=> S-Adenosyl-L-homocysteine. Reaction R10404. No gene is listed for this step.
Step 3: S-Adenosyl-L-homocysteine <=> S-Ribosyl-L-homocysteine. S-Adenosyl-L-homocysteine + H2O <=> S-Ribosyl-L-homocysteine + Adenine (R00194, EC 3.2.2.9). Catalysed by adenosylhomocysteine nucleosidase: mtnN (JTE88_00485), mtnN (JTE88_03775).
Step 4: S-Ribosyl-L-homocysteine <=> L-Homocysteine. S-Ribosyl-L-homocysteine <=> (S)-4,5-Dihydroxypentane-2,3-dione + L-Homocysteine (R01291, EC 4.4.1.21). Catalysed by S-ribosylhomocysteine lyase: JTE88_00490.
Step 5: L-Homocysteine <=> L-Cystathionine. Reaction R10305. No gene is listed for this step.
Step 6: L-Cystathionine <=> L-Cysteine. Reaction R01001. No gene is listed for this step.

Reaction sequence 32:
Step 1: Starch <=> D-Glucose 1-phosphate. Starch + Orthophosphate <=> Amylose + D-Glucose 1-phosphate (R02111, EC 2.4.1.1). Catalysed by glycogen phosphorylase: JTE88_01900; 4-alpha-glucanotransferase: malQ (JTE88_02345).
Step 2: D-Glucose 1-phosphate <=> D-Glucose 6-phosphate (R08639, EC 5.4.2.2). Catalysed by phosphoglucomutase: JTE88_00600.

Reaction sequence 33 (genes listed for only part of it):
Step 1: GMP <=> Guanosine. GMP + H2O <=> Guanosine + Orthophosphate (R01227, EC 3.1.3.5). Catalysed by 5'-nucleotidase: JTE88_05985; 5'-nucleotidase: JTE88_06145; 5'-nucleotidase / UDP-sugar diphosphatase: JTE88_00105.
Step 2: Guanosine <=> Guanine. Guanosine + Orthophosphate <=> Guanine + alpha-D-Ribose 1-phosphate (R02147, EC 2.4.2.1). Catalysed by purine-nucleoside phosphorylase: JTE88_06380; purine-nucleoside phosphorylase: JTE88_05165; purine-nucleoside/S-methyl-5'-thioadenosine phosphorylase / adenosine deaminase: pgeF.
Step 3: Guanine <=> Xanthine. Reaction R01676. No gene is listed for this step.
Step 4: Xanthine <=> Urate. Reaction R02103 or R02107. No gene is listed for this step.

Further reactions:
  Pyruvate <=> Phosphoenolpyruvate. ATP + Pyruvate + Orthophosphate <=> AMP + Phosphoenolpyruvate + Diphosphate (R00206, EC 2.7.9.1). Catalysed by pyruvate, orthophosphate dikinase: JTE88_01200.
  2-Oxoglutarate <=> L-Glutamate. L-Glutamate + NADP+ + H2O <=> 2-Oxoglutarate + Ammonia + NADPH + H+ (R00248, EC 1.4.1.4). Catalysed by glutamate dehydrogenase (NADP+): gdhA (JTE88_01035).
  D-Erythrose 4-phosphate + Glycerone phosphate <=> Sedoheptulose 1,7-bisphosphate. Sedoheptulose 1,7-bisphosphate <=> Glycerone phosphate + D-Erythrose 4-phosphate (R01829, EC 4.1.2.13). Catalysed by fructose-bisphosphate aldolase, class II: fbaA.
  5'-Methylthioadenosine <=> 5-Methylthio-D-ribose. 5'-Methylthioadenosine + H2O <=> Adenine + 5-Methylthio-D-ribose (R01401, EC 3.2.2.9). Catalysed by adenosylhomocysteine nucleosidase: mtnN.
  5'-Methylthioadenosine <=> S-Methyl-5-thio-D-ribose 1-phosphate. 5'-Methylthioadenosine + Orthophosphate <=> Adenine + S-Methyl-5-thio-D-ribose 1-phosphate (R01402, EC 2.4.2.28). Catalysed by purine-nucleoside/S-methyl-5'-thioadenosine phosphorylase / adenosine deaminase: pgeF.
  Geranylgeranyl diphosphate <=> Prephytoene diphosphate. 2 Geranylgeranyl diphosphate <=> Diphosphate + Prephytoene diphosphate (R02065, EC 2.5.1.32). Catalysed by 15-cis-phytoene synthase: JTE88_06565.
  Prephytoene diphosphate <=> 15-cis-Phytoene. Prephytoene diphosphate <=> Diphosphate + 15-cis-Phytoene (R04218, EC 2.5.1.32). Catalysed by 15-cis-phytoene synthase: JTE88_06565.
  (S)-3-Methyl-2-oxopentanoic acid <=> L-Isoleucine. L-Isoleucine + 2-Oxoglutarate <=> (S)-3-Methyl-2-oxopentanoic acid + L-Glutamate (R02199, EC 2.6.1.42). Catalysed by branched-chain amino acid aminotransferase: JTE88_02230.
  L-2-Aminoadipate <=> 2-Oxoadipate. L-2-Aminoadipate + 2-Oxoglutarate <=> 2-Oxoadipate + L-Glutamate (R01939, EC 2.6.1.39). Catalysed by 2-aminoadipate transaminase: JTE88_08960.
  alpha-D-Glucose 6-phosphate <=> beta-D-Glucose 6-phosphate (R02739, EC 5.3.1.9). Catalysed by glucose-6-phosphate isomerase: pgi.
  L-Glutamate <=> L-Glutamyl-tRNA(Glu). tRNA(Glu) + L-Glutamate + ATP <=> L-Glutamyl-tRNA(Glu) + Diphosphate + AMP (R05578, EC 6.1.1.17). Catalysed by glutamyl-tRNA synthetase: gluQRS (JTE88_00850), JTE88_05590.
  Protoporphyrin <=> Heme. Protoporphyrin + Fe2+ <=> Heme + 2 H+ (R00310, EC 4.98.1.1). Catalysed by protoporphyrin/coproporphyrin ferrochelatase: hemH (JTE88_05780).
  2-Phosphoglycolate <=> Glycolate. 2-Phosphoglycolate + H2O <=> Glycolate + Orthophosphate (R01334, EC 3.1.3.18). Catalysed by phosphoglycolate phosphatase: JTE88_03570.
  Glyoxylate + L-Glutamate <=> 2-Oxoglutarate + Glycine. Glycine + 2-Oxoglutarate <=> Glyoxylate + L-Glutamate (R00372, EC 2.6.1.-). Catalysed by 2-aminoadipate transaminase: JTE88_08960.
  Glyoxylate <=> Glycine. L-Alanine + Glyoxylate <=> Pyruvate + Glycine (R00369, EC 2.6.1.-). Catalysed by 2-aminoadipate transaminase: JTE88_08960.
  Glycine <=> Ammonia. Glycine + Tetrahydrofolate + NAD+ <=> 5,10-Methylenetetrahydrofolate + Ammonia + CO2 + NADH + H+ (R01221, EC 1.4.1.27). Catalysed by dihydrolipoyl dehydrogenase: lpdA.
  Riboflavin <=> FMN. ATP + Riboflavin <=> ADP + FMN (R00549, EC 2.7.1.26). Catalysed by riboflavin kinase / FMN adenylyltransferase: JTE88_03040.
  FMN <=> FAD. ATP + FMN <=> Diphosphate + FAD (R00161, EC 2.7.7.2). Catalysed by riboflavin kinase / FMN adenylyltransferase: JTE88_03040.
  Thiamin monophosphate <=> Thiamin diphosphate. ATP + Thiamin monophosphate <=> ADP + Thiamin diphosphate (R00617, EC 2.7.4.16). Catalysed by thiamine-monophosphate kinase: thiL (JTE88_05520).
  2-Methoxy-6-all-trans-polyprenyl-1,4-benzoquinol <=> 5-Methoxy-2-methyl-3-(all-trans-polyprenyl)benzene-1,4-diol. S-Adenosyl-L-methionine + 2-Methoxy-6-all-trans-polyprenyl-1,4-benzoquinol <=> S-Adenosyl-L-homocysteine + 5-Methoxy-2-methyl-3-(all-trans-polyprenyl)benzene-1,4-diol (R09737, EC 2.1.1.201). Catalysed by demethylmenaquinone methyltransferase / 2-methoxy-6-polyprenyl-1,4-benzoquinol methylase: JTE88_01440.
  L-Aspartate 4-semialdehyde <=> (2S,4S)-4-Hydroxy-2,3,4,5-tetrahydrodipicolinate. L-Aspartate 4-semialdehyde + Pyruvate <=> (2S,4S)-4-Hydroxy-2,3,4,5-tetrahydrodipicolinate + H2O (R10147, EC 4.3.3.7). Catalysed by 4-hydroxy-tetrahydrodipicolinate synthase: JTE88_04945.
  N-Succinyl-2-L-amino-6-oxoheptanedioate <=> N-Succinyl-LL-2,6-diaminoheptanedioate. N-Succinyl-LL-2,6-diaminoheptanedioate + 2-Oxoglutarate <=> N-Succinyl-2-L-amino-6-oxoheptanedioate + L-Glutamate (R04475, EC 2.6.1.17). Catalysed by acetylornithine/N-succinyldiaminopimelate aminotransferase: JTE88_04920.
  L-Homoserine <=> O-Phospho-L-homoserine. ATP + L-Homoserine <=> ADP + O-Phospho-L-homoserine (R01771, EC 2.7.1.39). Catalysed by homoserine kinase: JTE88_01730.
  trans-Cinnamate <=> cis-3-(3-Carboxyethenyl)-3,5-cyclohexadiene-1,2-diol. trans-Cinnamate + Oxygen + NADH + H+ <=> cis-3-(3-Carboxyethenyl)-3,5-cyclohexadiene-1,2-diol + NAD+ (R06783, EC 1.14.12.19). Catalysed by 3-phenylpropionate/trans-cinnamate dioxygenase ferredoxin component: JTE88_04775.
  Coproporphyrin III <=> Fe-coproporphyrin III. Fe-coproporphyrin III + 2 H+ <=> Coproporphyrin III + Fe2+ (R11329, EC 4.99.1.9). Catalysed by protoporphyrin/coproporphyrin ferrochelatase: hemH.
  Deamino-NAD+ <=> NAD+. ATP + Deamino-NAD+ + Ammonia <=> AMP + Diphosphate + NAD+ (R00189, EC 6.3.1.5). Catalysed by NAD+ synthase: nadE (JTE88_05735).
  (Z)-But-2-ene-1,2,3-tricarboxylate <=> (2S,3R)-3-Hydroxybutane-1,2,3-tricarboxylate. (2S,3R)-3-Hydroxybutane-1,2,3-tricarboxylate <=> (Z)-But-2-ene-1,2,3-tricarboxylate + H2O (R04425, EC 4.2.1.99). Catalysed by aconitate hydratase A / 2-methylisocitrate dehydratase: acnA.
  L-Leucine <=> 4-Methyl-2-oxopentanoate. L-Leucine + 2-Oxoglutarate <=> 4-Methyl-2-oxopentanoate + L-Glutamate (R01090, EC 2.6.1.42). Catalysed by branched-chain amino acid aminotransferase: JTE88_02230.
  Oxaloacetate <=> L-Aspartate. L-Aspartate + 2-Oxoglutarate <=> Oxaloacetate + L-Glutamate (R00355, EC 2.6.1.1). Catalysed by aspartate aminotransferase: JTE88_07110.
  N-Acetyl-L-glutamate 5-semialdehyde <=> N-Acetylornithine. N-Acetylornithine + 2-Oxoglutarate <=> N-Acetyl-L-glutamate 5-semialdehyde + L-Glutamate (R02283, EC 2.6.1.11). Catalysed by acetylornithine/N-succinyldiaminopimelate aminotransferase: JTE88_04920.
  Anthraniloyl-CoA <=> 2-Methylquinolin-4-ol. Anthraniloyl-CoA + 2 Malonyl-CoA <=> 2-Methylquinolin-4-ol + 3 CO2 + 3 CoA (R12049, EC 2.3.1.-). Catalysed by acyl carrier protein: JTE88_03555.
  Indoleglycerol phosphate <=> Indole. Indoleglycerol phosphate <=> Indole + D-Glyceraldehyde 3-phosphate (R02340, EC 4.2.1.20). Catalysed by tryptophan synthase beta chain: trpB (JTE88_01190).
  Thiamin monophosphate <=> Thiamine. Thiamin monophosphate + H2O <=> Thiamine + Orthophosphate (R02135, EC 3.1.3.100). Catalysed by ribosome biogenesis GTPase / thiamine phosphate phosphatase: rsgA (JTE88_01585).
  (Gal)1 (GlcNAc)2 (S)1 <=> (Gal)1 (GlcNAc)1 (S)1. G13074 + H2O <=> G01391 + N-Acetyl-D-glucosamine (R07809, EC 3.2.1.52). Catalysed by hexosaminidase: JTE88_00745, JTE88_03520.
  (Gal)1 (GlcNAc)2 (S)2 <=> (Gal)1 (GlcNAc)1 (S)1. G13073 + H2O <=> G01391 + N-Acetyl-D-glucosamine 6-sulfate (R07810, EC 3.2.1.52). Catalysed by hexosaminidase: JTE88_00745, JTE88_03520.
  Indoleglycerol phosphate <=> L-Tryptophan. L-Serine + Indoleglycerol phosphate <=> L-Tryptophan + D-Glyceraldehyde 3-phosphate + H2O (R02722, EC 4.2.1.20). Catalysed by tryptophan synthase beta chain: trpB.
  (2R)-3-Sulfolactate <=> 3-Sulfopyruvate. (2R)-3-Sulfolactate + NAD+ <=> 3-Sulfopyruvate + NADH + H+ (R07136, EC 1.1.1.37). Catalysed by malate dehydrogenase: JTE88_06470.
  L-Tyrosine <=> 3-(4-Hydroxyphenyl)pyruvate. L-Tyrosine + 2-Oxoglutarate <=> 3-(4-Hydroxyphenyl)pyruvate + L-Glutamate (R00734, EC 2.6.1.1). Catalysed by aspartate aminotransferase: JTE88_07110.
  3-Oxopropanoate <=> Acetyl-CoA. 3-Oxopropanoate + CoA + NAD+ <=> Acetyl-CoA + CO2 + NADH + H+ (R00705, EC 1.2.1.18, 1.2.1.27). Catalysed by malonate-semialdehyde dehydrogenase (acetylating) / methylmalonate-semialdehyde dehydrogenase: JTE88_00225.
  3-Oxopropanoate <=> Acetyl-CoA. 3-Oxopropanoate + CoA + NADP+ <=> Acetyl-CoA + CO2 + NADPH + H+ (R00706, EC 1.2.1.18). Catalysed by malonate-semialdehyde dehydrogenase (acetylating) / methylmalonate-semialdehyde dehydrogenase: JTE88_00225.
  GTP <=> (8S)-3',8-Cyclo-7,8-dihydroguanosine 5'-triphosphate. GTP + S-Adenosyl-L-methionine + Reduced acceptor <=> (8S)-3',8-Cyclo-7,8-dihydroguanosine 5'-triphosphate + 5'-Deoxyadenosine + L-Methionine + Acceptor (R09394, EC 4.1.99.22). Catalysed by GTP 3',8-cyclase: moaA (JTE88_06320).
  (8S)-3',8-Cyclo-7,8-dihydroguanosine 5'-triphosphate <=> Precursor Z. (8S)-3',8-Cyclo-7,8-dihydroguanosine 5'-triphosphate + H2O <=> Precursor Z + Diphosphate (R11372, EC 4.6.1.17). Catalysed by cyclic pyranopterin monophosphate synthase: moaC (JTE88_06295).
  Adenylated molybdopterin <=> Molybdoenzyme molybdenum cofactor. Adenylated molybdopterin + Molybdate <=> Molybdoenzyme molybdenum cofactor + AMP + H2O (R09735, EC 2.10.1.1). Catalysed by molybdopterin molybdotransferase: JTE88_06300, JTE88_07930.
  L-Serine <=> Pyruvate. L-Serine <=> Pyruvate + Ammonia (R00220, EC 4.3.1.17). Catalysed by L-serine dehydratase: JTE88_04085.
  Decaprenol phosphate + UDP-N-acetyl-D-glucosamine <=> GlcNAc-pyrophosphoryldecaprenol. UDP-N-acetyl-D-glucosamine + Decaprenol phosphate <=> UMP + GlcNAc-pyrophosphoryldecaprenol (R12075, EC 2.7.8.35). Catalysed by UDP-GlcNAc:undecaprenyl-phosphate/decaprenyl-phosphate GlcNAc-1-phosphate transferase: JTE88_01760.
  GlcNAc-pyrophosphoryldecaprenol + dTDP-L-rhamnose <=> Rhamnosyl-N-acetyl-glucosaminyl-decaprenyl diphosphate. dTDP-L-rhamnose + GlcNAc-pyrophosphoryldecaprenol <=> dTDP + Rhamnosyl-N-acetyl-glucosaminyl-decaprenyl diphosphate (R12077, EC 2.4.1.289). Catalysed by N-acetylglucosaminyl-diphospho-decaprenol L-rhamnosyltransferase: JTE88_00275.
  S-Adenosyl-L-methionine <=> S-Adenosyl-L-homocysteine. S-Adenosyl-L-methionine + DNA cytosine <=> S-Adenosyl-L-homocysteine + 5-Methylcytosine in DNA (R04858, EC 2.1.1.37). Catalysed by DNA (cytosine-5)-methyltransferase 1: dcm (JTE88_00955).
  (S)-1-Pyrroline-5-carboxylate <=> L-Proline. L-Proline + NADP+ <=> (S)-1-Pyrroline-5-carboxylate + NADPH + H+ (R01251, EC 1.5.1.2). Catalysed by pyrroline-5-carboxylate reductase: proC (JTE88_02725).
  Dihydrolipoylprotein <=> Lipoylprotein. Dihydrolipoylprotein + NAD+ <=> Lipoylprotein + NADH + H+ (R03815, EC 1.8.1.4). Catalysed by dihydrolipoyl dehydrogenase: lpdA.
  1-Acyl-sn-glycerol 3-phosphate <=> Phosphatidate. Phosphatidate + CoA <=> 1-Acyl-sn-glycerol 3-phosphate + Acyl-CoA (R02241, EC 2.3.1.51). Catalysed by 1-acyl-sn-glycerol-3-phosphate acyltransferase: JTE88_05530, JTE88_08030.
  (S)-1-Pyrroline-5-carboxylate <=> L-Proline. L-Proline + NAD+ <=> (S)-1-Pyrroline-5-carboxylate + NADH + H+ (R01248, EC 1.5.1.2). Catalysed by pyrroline-5-carboxylate reductase: proC.
  Phenylpyruvate <=> L-Phenylalanine. L-Phenylalanine + 2-Oxoglutarate <=> Phenylpyruvate + L-Glutamate (R00694, EC 2.6.1.1). Catalysed by aspartate aminotransferase: JTE88_07110.
  alpha-D-Glucose 6-phosphate <=> D-Glucose 1-phosphate. D-Glucose 1-phosphate <=> alpha-D-Glucose 6-phosphate (R00959, EC 5.4.2.2). Catalysed by phosphoglucomutase: JTE88_00600.
  Phosphatidate <=> CDP-diacylglycerol. CTP + Phosphatidate <=> Diphosphate + CDP-diacylglycerol (R01799, EC 2.7.7.41). Catalysed by phosphatidate cytidylyltransferase: JTE88_02920.
  Hexadecanoic acid <=> Palmitoyl-CoA. ATP + Hexadecanoic acid + CoA <=> AMP + Palmitoyl-CoA + Diphosphate (R01280, EC 6.2.1.3). Catalysed by long-chain-fatty-acid---CoA ligase: JTE88_02715, JTE88_03240.
  Ubiquinone + NADH + H+ => Ubiquinol + NAD+. Ubiquinone + NADH + H+ + 4 H+ <=> Ubiquinol + NAD+ + 4 H+ (R11945, EC 7.1.1.2). Catalysed by NADH-quinone oxidoreductase subunit E: nuoE (JTE88_01470); NADH-quinone oxidoreductase subunit F: nuoF (JTE88_01475); NADH-quinone oxidoreductase subunit G: JTE88_01480; NADH-quinone oxidoreductase subunit H: nuoH (JTE88_01485); NADH-quinone oxidoreductase subunit I: nuoI (JTE88_01490); NADH-quinone oxidoreductase subunit J: JTE88_01495; NADH-quinone oxidoreductase subunit K: nuoK (JTE88_01500); NADH-quinone oxidoreductase subunit L: nuoL (JTE88_01505); NADH-quinone oxidoreductase subunit M: JTE88_01510; NADH-quinone oxidoreductase subunit N: nuoN (JTE88_01515).
  D-Ribose 5-phosphate <=> 5-Phospho-alpha-D-ribose 1-diphosphate. ATP + D-Ribose 5-phosphate <=> AMP + 5-Phospho-alpha-D-ribose 1-diphosphate (R01049, EC 2.7.6.1). Catalysed by ribose-phosphate pyrophosphokinase: JTE88_07785.
  D-Ribose 5-phosphate + D-Glyceraldehyde 3-phosphate + L-Glutamine <=> Pyridoxal phosphate. D-Ribose 5-phosphate + D-Glyceraldehyde 3-phosphate + L-Glutamine <=> Pyridoxal phosphate + L-Glutamate + 3 H2O + Orthophosphate (R10089, EC 4.3.3.6). Catalysed by pyridoxal 5'-phosphate synthase pdxS subunit: pdxS (JTE88_05870); pyridoxal 5'-phosphate synthase pdxT subunit: pdxT (JTE88_05865).
  2-Oxoadipate <=> Glutaryl-CoA. 2-Oxoadipate + CoA + NAD+ <=> Glutaryl-CoA + CO2 + NADH + H+ (R01933, EC 1.2.1.-). Catalysed by dihydrolipoyl dehydrogenase: lpdA.
  Propanoyl-CoA <=> Propanoyl phosphate. Propanoyl-CoA + Orthophosphate <=> Propanoyl phosphate + CoA (R00921, EC 2.3.1.8). Catalysed by phosphate acetyltransferase: pta.
  Fumarate <=> L-Aspartate. L-Aspartate <=> Fumarate + Ammonia (R00490, EC 4.3.1.1). Catalysed by aspartate ammonia-lyase: aspA (JTE88_02225).
  L-Glutamate <=> L-Glutamine. L-Glutamine + H2O <=> L-Glutamate + Ammonia (R00256, EC 6.3.5.5). Catalysed by carbamoyl-phosphate synthase large subunit: carB.
  L-Glutamate <=> D-Glutamate (R00260, EC 5.1.1.3). Catalysed by glutamate racemase: JTE88_05675.
  L-Glutamate <=> (S)-1-Pyrroline-5-carboxylate. (S)-1-Pyrroline-5-carboxylate + NAD+ + 2 H2O <=> L-Glutamate + NADH + H+ (R00707, EC 1.2.1.88). Catalysed by RHH-type transcriptional regulator, proline utilization regulon repressor / proline dehydrogenase / delta 1-pyrroline-5-carboxylate dehydrogenase: JTE88_05190.
  (4R)-4-Hydroxy-2-oxoglutarate <=> L-erythro-4-Hydroxyglutamate. L-erythro-4-Hydroxyglutamate + 2-Oxoglutarate <=> (4R)-4-Hydroxy-2-oxoglutarate + L-Glutamate (R05052, EC 2.6.1.1). Catalysed by aspartate aminotransferase: JTE88_07110.
  L-erythro-4-Hydroxyglutamate <=> L-1-Pyrroline-3-hydroxy-5-carboxylate. L-1-Pyrroline-3-hydroxy-5-carboxylate + NAD+ + 2 H2O <=> L-erythro-4-Hydroxyglutamate + NADH + H+ (R04444, EC 1.2.1.88). Catalysed by RHH-type transcriptional regulator, proline utilization regulon repressor / proline dehydrogenase / delta 1-pyrroline-5-carboxylate dehydrogenase: JTE88_05190.
  L-erythro-4-Hydroxyglutamate <=> L-1-Pyrroline-3-hydroxy-5-carboxylate. L-1-Pyrroline-3-hydroxy-5-carboxylate + NADP+ + 2 H2O <=> L-erythro-4-Hydroxyglutamate + NADPH + H+ (R04445, EC 1.2.1.88). Catalysed by RHH-type transcriptional regulator, proline utilization regulon repressor / proline dehydrogenase / delta 1-pyrroline-5-carboxylate dehydrogenase: JTE88_05190.
  L-erythro-4-Hydroxyglutamate <=> L-4-Hydroxyglutamate semialdehyde. L-erythro-4-Hydroxyglutamate + NADH + H+ <=> L-4-Hydroxyglutamate semialdehyde + NAD+ + H2O (R05051, EC 1.2.1.88). Catalysed by RHH-type transcriptional regulator, proline utilization regulon repressor / proline dehydrogenase / delta 1-pyrroline-5-carboxylate dehydrogenase: JTE88_05190.
  Glycine <=> L-2-Amino-3-oxobutanoic acid. Acetyl-CoA + Glycine <=> CoA + L-2-Amino-3-oxobutanoic acid (R00371, EC 2.3.1.29). Catalysed by glycine C-acetyltransferase: JTE88_08075.
  L-Threonine <=> L-2-Amino-3-oxobutanoic acid. L-Threonine + NAD+ <=> L-2-Amino-3-oxobutanoic acid + NADH + H+ (R01465, EC 1.1.1.103). Catalysed by threonine 3-dehydrogenase: tdh (JTE88_08080).
  Pyruvate <=> Acetyl phosphate. Pyruvate + Orthophosphate + Oxygen <=> Acetyl phosphate + Hydrogen peroxide + CO2 (R00207, EC 1.2.3.3). Catalysed by pyruvate oxidase: spxB (JTE88_05785).
  Pyruvate <=> Acetyl-CoA. Pyruvate + CoA + NAD+ <=> Acetyl-CoA + CO2 + NADH + H+ (R00209, EC 1.2.1.104). Catalysed by pyruvate dehydrogenase E1 component: aceE (JTE88_03585); dihydrolipoyl dehydrogenase: lpdA; pyruvate dehydrogenase E2 component (dihydrolipoyllysine-residue acetyltransferase): sucB (JTE88_03760).
  Pyruvate <=> Acetyl-CoA. Acetyl-CoA + Formate <=> CoA + Pyruvate (R00212, EC 2.3.1.54). Catalysed by formate C-acetyltransferase: pflB (JTE88_02235).
  Pyruvate <=> (S)-Lactate. (S)-Lactate + NAD+ <=> Pyruvate + NADH + H+ (R00703, EC 1.1.1.27). Catalysed by L-lactate dehydrogenase: JTE88_07370.
  L-Cysteate <=> 3-Sulfopyruvate. L-Cysteate + 2-Oxoglutarate <=> 3-Sulfopyruvate + L-Glutamate (R02433, EC 2.6.1.1). Catalysed by aspartate aminotransferase: JTE88_07110.
  D-Alanine <=> D-Alanyl-D-alanine. ATP + 2 D-Alanine <=> ADP + Orthophosphate + D-Alanyl-D-alanine (R01150, EC 6.3.2.4). Catalysed by D-alanine-D-alanine ligase: JTE88_05525.
  3-Sulfinylpyruvate <=> 3-Sulfino-L-alanine. 3-Sulfino-L-alanine + 2-Oxoglutarate <=> 3-Sulfinylpyruvate + L-Glutamate (R02619, EC 2.6.1.1). Catalysed by aspartate aminotransferase: JTE88_07110.
  Mercaptopyruvate <=> L-Cysteine. L-Cysteine + 2-Oxoglutarate <=> Mercaptopyruvate + Glutamate (R00896, EC 2.6.1.1). Catalysed by aspartate aminotransferase: JTE88_07110.
  Phosphoenolpyruvate <=> Pyruvate. Nucleoside triphosphate + Pyruvate <=> NDP + Phosphoenolpyruvate (R02320, EC 2.7.1.40). Catalysed by pyruvate kinase: pyk.
  2-Oxoglutarate <=> Succinyl-CoA. 2-Oxoglutarate + CoA + NAD+ <=> Succinyl-CoA + CO2 + NADH + H+ (R08549, EC 1.2.1.105). Catalysed by dihydrolipoyl dehydrogenase: lpdA; multifunctional 2-oxoglutarate metabolism enzyme: JTE88_01695.
  (S)-Methylmalonate semialdehyde <=> Propanoyl-CoA. (S)-Methylmalonate semialdehyde + CoA + NAD+ <=> Propanoyl-CoA + CO2 + NADH + H+ (R00935, EC 1.2.1.27). Catalysed by malonate-semialdehyde dehydrogenase (acetylating) / methylmalonate-semialdehyde dehydrogenase: JTE88_00225.
  Itaconate <=> Itaconyl-CoA. ATP + Itaconate + CoA <=> ADP + Orthophosphate + Itaconyl-CoA (R02404, EC 6.2.1.5). Catalysed by succinyl-CoA synthetase alpha subunit: sucD; succinyl-CoA synthetase beta subunit: sucC.
  2-Deoxy-5-keto-D-gluconic acid 6-phosphate <=> 2-Deoxy-5-keto-D-gluconic acid. 2-Deoxy-5-keto-D-gluconic acid + ATP <=> 2-Deoxy-5-keto-D-gluconic acid 6-phosphate + ADP (R05661, EC 2.7.1.92). Catalysed by 5-dehydro-2-deoxygluconokinase: iolC (JTE88_00205).
  D-Fructose 6-phosphate <=> D-Fructose 1,6-bisphosphate. Diphosphate + D-Fructose 6-phosphate <=> Orthophosphate + D-Fructose 1,6-bisphosphate (R00764, EC 2.7.1.90). Catalysed by diphosphate-dependent phosphofructokinase: JTE88_03830.
  GTP <=> Guanosine 3'-diphosphate 5'-triphosphate. ATP + GTP <=> AMP + Guanosine 3'-diphosphate 5'-triphosphate (R00429, EC 2.7.6.5). Catalysed by GTP diphosphokinase / guanosine-3',5'-bis(diphosphate) 3'-diphosphatase: JTE88_04165.
  Guanosine 3'-diphosphate 5'-triphosphate <=> Guanosine 3',5'-bis(diphosphate). Guanosine 3'-diphosphate 5'-triphosphate + H2O <=> Guanosine 3',5'-bis(diphosphate) + Orthophosphate (R03409, EC 3.6.1.11, 3.6.1.40). Catalysed by exopolyphosphatase / guanosine-5'-triphosphate,3'-diphosphate pyrophosphatase: JTE88_07750.
  Guanosine 3',5'-bis(diphosphate) <=> GDP. Guanosine 3',5'-bis(diphosphate) + H2O <=> GDP + Diphosphate (R00336, EC 3.1.7.2). Catalysed by GTP diphosphokinase / guanosine-3',5'-bis(diphosphate) 3'-diphosphatase: JTE88_04165.
  GDP <=> GTP. GTP + Pyruvate <=> GDP + Phosphoenolpyruvate (R00430, EC 2.7.1.40). Catalysed by pyruvate kinase: pyk.
  GTP <=> 3',5'-Cyclic GMP. GTP <=> 3',5'-Cyclic GMP + Diphosphate (R00434, EC 4.6.1.1). Catalysed by adenylate cyclase: JTE88_07255.
  Xanthosine 5'-phosphate <=> Xanthosine. Xanthosine 5'-phosphate + H2O <=> Xanthosine + Orthophosphate (R02719, EC 3.1.3.5). Catalysed by 5'-nucleotidase: JTE88_05985; 5'-nucleotidase: JTE88_06145; 5'-nucleotidase / UDP-sugar diphosphatase: JTE88_00105.
  Xanthosine <=> Xanthine. Xanthosine + Orthophosphate <=> Xanthine + alpha-D-Ribose 1-phosphate (R02297, EC 2.4.2.1). Catalysed by purine-nucleoside phosphorylase: JTE88_06380; purine-nucleoside phosphorylase: JTE88_05165.
  dGTP <=> dGMP. dGTP + H2O <=> dGMP + Diphosphate (R01855, EC 3.6.1.-). Catalysed by XTP/dITP diphosphohydrolase: rdgB (JTE88_05645).
  dGTP <=> Deoxyguanosine. dGTP + H2O <=> Deoxyguanosine + Triphosphate (R01856, EC 3.1.5.1). Catalysed by dGTPase: JTE88_03420.
  Deoxyguanosine <=> dGMP. dGMP + H2O <=> Deoxyguanosine + Orthophosphate (R01968, EC 3.1.3.5). Catalysed by 5'-nucleotidase: JTE88_05985; 5'-nucleotidase: JTE88_06145; 5'-nucleotidase / UDP-sugar diphosphatase: JTE88_00105.
  Deoxyguanosine <=> Guanine. Deoxyguanosine + Orthophosphate <=> Guanine + 2-Deoxy-D-ribose 1-phosphate (R01969, EC 2.4.2.1). Catalysed by purine-nucleoside phosphorylase: JTE88_06380; purine-nucleoside phosphorylase: JTE88_05165.
  GTP <=> dGTP. GTP + Formate <=> dGTP + CO2 + H2O (R11633, EC 1.1.98.6). Catalysed by ribonucleoside-triphosphate reductase (formate): JTE88_08410.
  Dihydrofolate <=> Folate. Dihydrofolate + NAD+ <=> Folate + NADH + H+ (R02235, EC 1.5.1.3). Catalysed by dihydrofolate reductase: JTE88_02120.
  Folate <=> Tetrahydrofolate. Tetrahydrofolate + 2 NAD+ <=> Folate + 2 NADH + 2 H+ (R00937, EC 1.5.1.3). Catalysed by dihydrofolate reductase: JTE88_02120.
  Tetrahydrofolate <=> 10-Formyltetrahydrofolate. 10-Formyltetrahydrofolate + H2O <=> Formate + Tetrahydrofolate (R00944, EC 3.5.1.10). Catalysed by formyltetrahydrofolate deformylase: purU (JTE88_06455).
  Folinic acid <=> 5,10-Methenyltetrahydrofolate. ATP + Folinic acid + H+ <=> ADP + Orthophosphate + 5,10-Methenyltetrahydrofolate (R02301, EC 6.3.3.2). Catalysed by 5-formyltetrahydrofolate cyclo-ligase: JTE88_07935.
  Tetrahydrofolate <=> 10-Formyltetrahydrofolate. L-Methionyl-tRNA + 10-Formyltetrahydrofolate <=> Tetrahydrofolate + N-Formylmethionyl-tRNA (R03940, EC 2.1.2.9). Catalysed by methionyl-tRNA formyltransferase: JTE88_04315.
  Tetrahydrofolate <=> 5,10-Methenyltetrahydrofolate. 5'-Phosphoribosylglycinamide + 5,10-Methenyltetrahydrofolate + H2O <=> 5'-Phosphoribosyl-N-formylglycinamide + Tetrahydrofolate (R04326, EC 2.1.2.2). Catalysed by phosphoribosylglycinamide formyltransferase 1: JTE88_03985.
  Folate <=> Tetrahydrofolate. Tetrahydrofolate + 2 NADP+ <=> Folate + 2 NADPH + 2 H+ (R00940, EC 1.5.1.3). Catalysed by dihydrofolate reductase: JTE88_02120.
  Dihydrofolate <=> Folate. Dihydrofolate + NADP+ <=> Folate + NADPH + H+ (R02236, EC 1.5.1.3). Catalysed by dihydrofolate reductase: JTE88_02120.
  Thiosulfate <=> Sulfite. Thiosulfate + Cyanide ion <=> Sulfite + Thiocyanate (R01931, EC 2.8.1.1). Catalysed by thiosulfate sulfurtransferase: JTE88_07440.
  Adenosine <=> Adenine. Adenosine + Orthophosphate <=> Adenine + alpha-D-Ribose 1-phosphate (R01561, EC 2.4.2.1). Catalysed by purine-nucleoside phosphorylase: JTE88_06380; purine-nucleoside phosphorylase: JTE88_05165; purine-nucleoside/S-methyl-5'-thioadenosine phosphorylase / adenosine deaminase: pgeF.
  AMP <=> Adenine. AMP + Diphosphate <=> Adenine + 5-Phospho-alpha-D-ribose 1-diphosphate (R00190, EC 2.4.2.7). Catalysed by adenine phosphoribosyltransferase: JTE88_04160.
  ATP <=> 3',5'-Cyclic AMP. ATP <=> 3',5'-Cyclic AMP + Diphosphate (R00089, EC 4.6.1.1). Catalysed by adenylate cyclase: JTE88_07255.
  dATP <=> dADP. dATP + Pyruvate <=> dADP + Phosphoenolpyruvate (R01138, EC 2.7.1.40). Catalysed by pyruvate kinase: pyk.
  dADP <=> dAMP. ATP + dAMP <=> ADP + dADP (R01547, EC 2.7.4.3). Catalysed by adenylate kinase: JTE88_06920.
  dAMP <=> Deoxyadenosine. dAMP + H2O <=> Deoxyadenosine + Orthophosphate (R02088, EC 3.1.3.5). Catalysed by 5'-nucleotidase: JTE88_05985; 5'-nucleotidase: JTE88_06145; 5'-nucleotidase / UDP-sugar diphosphatase: JTE88_00105.
  Deoxyadenosine <=> Deoxyinosine. Deoxyadenosine + H2O <=> Deoxyinosine + Ammonia (R02556, EC 3.5.4.4). Catalysed by adenosine deaminase: JTE88_07125.

The pathway described above: Metabolic pathways - Arcanobacterium phocisimile
KEGG pathway apho01100
